MetaCyc:pseudouridine degradation in an organism or community that the file does not name
Subsystem of Model Exported from COBRA Toolbox (emilpaulitz/PCM), a genome-scale metabolic model of an organism or community that the file does not name. It holds 3 reactions.

1. uracil hydro-lyase (adding D-ribose 5-phosphate;pseudouridine-5'-phosphate-forming) (R01055)
   2 H+, proton + D-Ribose 5-phosphate + Uracil => H2O, water + Pseudouridine 5'-phosphate  (chloroplast)
   Note: Evidence and GPR from Uniprot or BRENDA

2. uracil hydro-lyase (adding D-ribose 5-phosphate;pseudouridine-5'-phosphate-forming) (reversible) (R01055_REV)
   H2O, water + Pseudouridine 5'-phosphate => 2 H+, proton + D-Ribose 5-phosphate + Uracil  (chloroplast)
   Note: Evidence and GPR from Uniprot or BRENDA

3. ATP:pseudouridine 5'-phosphotransferase (R03315)
   Adenosine 5-triphosphate + H+, proton + Pseudouridine => Adenosine 5-diphosphate + Pseudouridine 5'-phosphate  (chloroplast)
   Note: Evidence and GPR from Uniprot or BRENDA